iEcE24377_1341 (pascalaldo/bigg_models_data): tRNA Charging
Organism: an organism or community that the file does not name
22 reactions and 23 genes.

1. Alanyl-tRNA synthetase (ALATRS), EC 6.1.1.7
   ATP + L-Alanine + tRNA(Ala) → L-Alanyl-tRNA(Ala) + Diphosphate + AMP  (cytosol)
   Genes: EcE24377A_2980

2. Arginyl-tRNA synthetase (ARGTRS), EC 6.1.1.19
   tRNA(Arg) + ATP + L-Arginine → Diphosphate + L-Arginyl-tRNA(Arg) + AMP  (cytosol)
   Genes: EcE24377A_2108

3. Asparaginyl-tRNA synthetase (ASNTRS), EC 6.1.1.22
   ATP + tRNA(Asn) + L-Asparagine → Diphosphate + AMP + L-Asparaginyl-tRNA(Asn)  (cytosol)
   Genes: EcE24377A_1030

4. Aspartyl-tRNA synthetase (ASPTRS), EC 6.1.1.12, 6.1.1.23
   ATP + L-Aspartate + tRNA(Asp) → Diphosphate + L-Aspartyl-tRNA(Asp) + AMP  (cytosol)
   Genes: EcE24377A_2096

5. Cysteinyl-tRNA synthetase (CYSTRS), EC 6.1.1.15, 6.1.1.16
   ATP + L-Cysteine + tRNA(Cys) → Diphosphate + L-Cysteinyl-tRNA(Cys) + AMP  (cytosol)
   Genes: EcE24377A_0566

6. Glutaminyl-tRNA synthetase (GLNTRS), EC 6.1.1.18
   ATP + L-Glutamine + tRNA(Gln) → Diphosphate + L-Glutaminyl-tRNA(Gln) + AMP  (cytosol)
   Genes: EcE24377A_0706

7. Glycyl-tRNA synthetase (GLYTRS), EC 6.1.1.14
   Glycine + ATP + tRNA(Gly) → Diphosphate + Glycyl-tRNA(Gly) + AMP  (cytosol)
   Genes: EcE24377A_4054 and EcE24377A_4055

8. Histidyl-tRNA synthetase (HISTRS), EC 6.1.1.21
   tRNA(His) + ATP + L-Histidine → L-Histidyl-tRNA(His) + Diphosphate + AMP  (cytosol)
   Genes: EcE24377A_2798

9. Isoleucyl-tRNA synthetase (ILETRS), EC 6.1.1.5
   L-Isoleucine + tRNA(Ile) + ATP → Diphosphate + AMP + L-Isoleucyl-tRNA(Ile)  (cytosol)
   Genes: EcE24377A_0026

10. Leucyl-tRNA synthetase (LEUTRS), EC 6.1.1.4
   ATP + tRNA(Leu) + L-Leucine → Diphosphate + L-Leucyl-tRNA(Leu) + AMP  (cytosol)
   Genes: EcE24377A_0668

11. Lysyl-tRNA synthetase (LYSTRS), EC 6.1.1.6
   ATP + L-Lysine + tRNA(Lys) → Diphosphate + AMP + L-Lysine-tRNA (Lys)  (cytosol)
   Genes: EcE24377A_3216

12. Methionyl-tRNA synthetase (METTRS), EC 6.1.1.10
   ATP + tRNA(Met) + L-Methionine → Diphosphate + AMP + L-Methionyl-tRNA (Met)  (cytosol)
   Genes: EcE24377A_2404

13. Methionyl-tRNA formyltransferase (FMETTRS), EC 2.1.2.9
   10-Formyltetrahydrofolate + L-Methionyl-tRNA (Met) → H+ + N-Formylmethionyl-tRNA + 5,6,7,8-Tetrahydrofolate  (cytosol)
   Genes: EcE24377A_3770

14. Phenylalanyl-tRNA synthetase (PHETRS), EC 6.1.1.20
   tRNA(Phe) + L-Phenylalanine + ATP → Diphosphate + L-Phenylalanyl-tRNA(Phe) + AMP  (cytosol)
   Genes: EcE24377A_1932 and EcE24377A_1933

15. Prolyl-tRNA synthetase (PROTRS), EC 6.1.1.15
   ATP + tRNA(Pro) + L-Proline → Diphosphate + L-Prolyl-tRNA(Pro) + AMP  (cytosol)
   Genes: EcE24377A_0201

16. Seryl-tRNA synthetase (SERTRS), EC 6.1.1.11
   ATP + L-Serine + tRNA(Ser) → Diphosphate + L-Seryl-tRNA(Ser) + AMP  (cytosol)
   Genes: EcE24377A_0968

17. Seryl-tRNA synthetase (selenocystein) (SERTRS2), EC 6.1.1.11
   tRNA(SeCys) + ATP + L-Serine → Diphosphate + L-Seryl-tRNA(Sec) + AMP  (cytosol)
   Genes: EcE24377A_0968

18. selenocysteine synthase (SELCYSS), EC 2.9.1.1
   Selenophosphate + L-Seryl-tRNA(Sec) → Phosphate + H+ + L-Selenocysteinyl-tRNA(Sec)  (cytosol)
   Genes: EcE24377A_4089

19. Threonyl-tRNA synthetase (THRTRS), EC 6.1.1.3
   L-Threonine + tRNA(Thr) + ATP → Diphosphate + AMP + L-Threonyl-tRNA(Thr)  (cytosol)
   Genes: EcE24377A_1937

20. Tryptophanyl-tRNA synthetase (TRPTRS), EC 6.1.1.2
   ATP + tRNA(Trp) + L-Tryptophan → Diphosphate + AMP + L-Tryptophanyl-tRNA(Trp)  (cytosol)
   Genes: EcE24377A_3853

21. tyrosyl-tRNA synthetase (TYRTRS), EC 6.1.1.1
   ATP + tRNA(Tyr) + L-Tyrosine → Diphosphate + AMP + L-Tyrosyl-tRNA(Tyr)  (cytosol)
   Genes: EcE24377A_1847

22. Valyl-tRNA synthetase (VALTRS), EC 6.1.1.9
   L-Valine + ATP + tRNA(Val) → Diphosphate + AMP + L-Valyl-tRNA(Val)  (cytosol)
   Genes: EcE24377A_4829